# Thiamine metabolism - Curtobacterium flaccumfaciens AGQB46
KEGG pathway cpoi00730
Organism: Curtobacterium flaccumfaciens AGQB46 (Prokaryotes > Bacteria > Actinomycetota > Curtobacterium)
The steps and any description are KEGG's general ones. This genome's genes are matched to them by orthology.
Only part of this genome's gene assignments is listed here.
Class: Metabolism > Metabolism of cofactors and vitamins

Thiamine salvage pathway, HMP/HET => TMP (module M00899, complete in this genome):
Step 1: 5-(2-Hydroxyethyl)-4-methylthiazole => 4-Methyl-5-(2-phosphooxyethyl)thiazole. ATP + 5-(2-Hydroxyethyl)-4-methylthiazole <=> ADP + 4-Methyl-5-(2-phosphooxyethyl)thiazole (R04448, EC 2.7.1.50). Catalysed by hydroxyethylthiazole kinase: thiM (OE229_09650).
Step 2: New starting compound: 4-Amino-5-hydroxymethyl-2-methylpyrimidine => 4-Amino-2-methyl-5-(phosphooxymethyl)pyrimidine. ATP + 4-Amino-5-hydroxymethyl-2-methylpyrimidine <=> ADP + 4-Amino-2-methyl-5-(phosphooxymethyl)pyrimidine (R03471, EC 2.7.1.49). Catalysed by hydroxymethylpyrimidine kinase / phosphomethylpyrimidine kinase / thiamine-phosphate diphosphorylase: thiD (OE229_09640).
Step 3: 4-Amino-2-methyl-5-(phosphooxymethyl)pyrimidine => 4-Amino-5-hydroxymethyl-2-methylpyrimidine diphosphate. ATP + 4-Amino-2-methyl-5-(phosphooxymethyl)pyrimidine <=> ADP + 4-Amino-5-hydroxymethyl-2-methylpyrimidine diphosphate (R04509, EC 2.7.4.7). Catalysed by hydroxymethylpyrimidine kinase / phosphomethylpyrimidine kinase / thiamine-phosphate diphosphorylase: thiD.
Step 4: 4-Amino-5-hydroxymethyl-2-methylpyrimidine diphosphate + 4-Methyl-5-(2-phosphooxyethyl)thiazole => Thiamin monophosphate. 4-Amino-5-hydroxymethyl-2-methylpyrimidine diphosphate + 4-Methyl-5-(2-phosphooxyethyl)thiazole <=> Diphosphate + Thiamin monophosphate (R03223, EC 2.5.1.3). Catalysed by hydroxymethylpyrimidine kinase / phosphomethylpyrimidine kinase / thiamine-phosphate diphosphorylase: thiD.

Further reactions:
4-Amino-5-hydroxymethyl-2-methylpyrimidine diphosphate + 2-(2-Carboxy-4-methylthiazol-5-yl)ethyl phosphate => Thiamin monophosphate. 4-Amino-5-hydroxymethyl-2-methylpyrimidine diphosphate + 2-(2-Carboxy-4-methylthiazol-5-yl)ethyl phosphate <=> Thiamin monophosphate + Diphosphate + CO2 (R10712, EC 2.5.1.3). Catalysed by hydroxymethylpyrimidine kinase / phosphomethylpyrimidine kinase / thiamine-phosphate diphosphorylase: thiD.
Thiamin monophosphate => Thiamin diphosphate. ATP + Thiamin monophosphate <=> ADP + Thiamin diphosphate (R00617, EC 2.7.4.16). Catalysed by thiamine-monophosphate kinase: thiL (OE229_13400).
Thiamin monophosphate => Thiamine. Thiamin monophosphate + H2O <=> Thiamine + Orthophosphate (R02135, EC 3.1.3.100). Catalysed by ribosome biogenesis GTPase / thiamine phosphate phosphatase: rsgA (OE229_13025).
Thiamin diphosphate => Thiamin monophosphate. Thiamin diphosphate + H2O <=> Thiamin monophosphate + Orthophosphate (R00615, EC 3.6.1.-). Catalysed by ribosome biogenesis GTPase / thiamine phosphate phosphatase: rsgA.
D-Glyceraldehyde 3-phosphate + Pyruvate => 1-Deoxy-D-xylulose 5-phosphate. Pyruvate + D-Glyceraldehyde 3-phosphate <=> 1-Deoxy-D-xylulose 5-phosphate + CO2 (R05636, EC 2.2.1.7). Catalysed by 1-deoxy-D-xylulose-5-phosphate synthase: dxs (OE229_10925).

Modules complete in this genome:
Thiamine salvage pathway, HMP/HET => TMP (M00899)
